One subsystem of BiGGr 1045010_15, a genome-scale metabolic model of Escherichia coli O157 (genome 1045010.15): 14 reactions and 10 genes.
The model file names no subsystems; reactions are grouped by the subsystem or pathway that their identifiers have in BiGG, VMH, KEGG or MetaCyc, so a group may be only a fragment of its pathway.

- L-homoserine + succinyl-CoA(5-) -> coenzyme A(4-) + O-succinyl-L-homoserinate(1-) in the cytosol. homoserine O-succinyltransferase (EC 2.3.1.46), encoded by PEGABIJF_05127.
- acetyl-CoA(4-) + L-methionine <-> N-acetyl-L-methionine(1-) + coenzyme A(4-) + hydron in the cytosol. L-amino acid N-acyltransferase, encoded by PEGABIJF_02901.
- L-cysteine zwitterion + O-succinyl-L-homoserinate(1-) -> L-cystathionine + hydron + succinate(2-) in the cytosol. O-succinylhomoserine lyase (L-cysteine) (EC 2.5.1.48), encoded by PEGABIJF_05203.
- L-cystathionine + H2O -> L-homocysteine zwitterion + ammonium + pyruvate in the cytosol. cystathionine b-lyase (EC 4.4.1.8), encoded by PEGABIJF_00852 or PEGABIJF_02620.
- (S)-S-adenosyl-L-methionine + L-homocysteine zwitterion -> S-adenosyl-L-homocysteine zwitterion + hydron + L-methionine in the cytosol. homocysteine S-methyltransferase (EC 2.1.1, 2.1.1.10), encoded by GAP.
- S-adenosyl-L-homocysteine zwitterion + H2O -> adenine + S-(5-deoxy-D-ribos-5-yl)-L-homocysteine in the cytosol. S-adenosylhomocysteine nucleosidase (EC 3.2.2.9), encoded by PEGABIJF_04570.
- S-(5-deoxy-D-ribos-5-yl)-L-homocysteine -> (S)-4,5-dihydroxypentane-2,3-dione + L-homocysteine zwitterion in the cytosol. S-ribosylhomocysteine cleavage enzyme (EC 4.4.1.21), encoded by PEGABIJF_01197.
- ATP(4-) + (S)-4,5-dihydroxypentane-2,3-dione -> ADP(3-) + (2S)-2-hydroxy-3,4-diketopentyl phosphate(2-) + hydron in the cytosol. autoinducer-2 kinase, encoded by PEGABIJF_02832.
- (S)-4,5-dihydroxypentane-2,3-dione -> (2R,4S)-2-methyl-2,4-dihydroxydihydrofuran-3-one in the cytosol. 4,5-dihydroxy-2,3-pentanedione cyclization (spontaneous), spontaneous (no gene).
- H2O + (2R,4S)-2-methyl-2,4-dihydroxydihydrofuran-3-one -> (2R,4S)-2-methyltetrahydrofuran-2,3,3,4-tetrol in the cytosol. (2R,4S)-2-methyl-2,3,3,4-tetrahydroxytetrahydrofuran synthesis (spontaneous), spontaneous (no gene).
- L-homocysteine zwitterion + S-methyl-L-methionine -> hydron + 2 L-methionine in the cytosol. Homocysteine Methyltransferase (EC 2.1.1.10), encoded by GAP.
- ATP(4-) + H2O + L-methionine -> (S)-S-adenosyl-L-methionine + phosphate + diphosphate(3-) in the cytosol. methionine adenosyltransferase (EC 2.5.1.6), encoded by PEGABIJF_00913.
- hydrogen peroxide + L-methionine -> H2O + L-methionine (S)-S-oxide in the cytosol. methionine oxidation (spontaneous), spontaneous (no gene).
- hydrogen peroxide + L-methionine -> H2O + L-methionine (R)-S-oxide in the cytosol. methionine oxidation 2 (spontaneous), spontaneous (no gene).

Subsystem: Methionine Metabolism